One subsystem of target_model_temp_malcoa (kaist-sbml/gem), a genome-scale metabolic model of an organism or community that the file does not name: 31 reactions and 72 genes.

- 2 Pyruvate + H+ -> CO2 + (S)-2-Acetolactate in the cytoplasm. acetolactate synthase (EC 2.2.1.6), encoded by (SVEN_RS02375 and SVEN_RS25735 and SVEN_RS12420 and SVEN_RS12565 and SVEN_RS30170 and SVEN_RS29485 and SVEN_RS33130 and SVEN_RS25740) or SVEN_RS25735 or SVEN_RS12565.
- (S)-2-Acetolactate + NADPH + H+ -> NADP+ + (R)-2,3-Dihydroxy-3-methylbutanoate in the cytoplasm. acetohydroxy acid isomeroreductase, encoded by SVEN_RS25745.
- (R)-2,3-Dihydroxy-3-methylbutanoate -> H2O + 3-Methyl-2-oxobutanoate in the cytoplasm. dihydroxy-acid dehydratase (2,3-dihydroxy-3-methylbutanoate) (EC 4.2.1.9), encoded by SVEN_RS32820 or SVEN_RS15850 or SVEN_RS32820 or SVEN_RS15850.
- Acetyl-CoA + H2O + 3-Methyl-2-oxobutanoate -> CoA + 3-Carboxy-3-hydroxy-4-methylpentanoate + H+ in the cytoplasm. 2-isopropylmalate synthase (EC 2.3.3.13), encoded by SVEN_RS11360.
- 2-Isopropylmaleate + H2O <-> 3-Carboxy-3-hydroxy-4-methylpentanoate in the cytoplasm. 2-isopropylmalate hydratase (EC 4.2.1.33), encoded by SVEN_RS26030 and SVEN_RS26035.
- 3-Methyl-2-oxobutanoate + CoA + NAD+ -> CO2 + NADH + Isobutyryl-CoA in the cytoplasm. 2-oxoisovalerate dehydrogenase (acylating; 3-methyl-2-oxobutanoate) (EC 1.2.1.25), encoded by (SVEN_RS17725 and SVEN_RS17810 and SVEN_RS17815 and SVEN_RS17730) or (SVEN_RS17720 and SVEN_RS17805 and SVEN_RS17725 and SVEN_RS17810 and SVEN_RS17815 and SVEN_RS17730) or (SVEN_RS34225 and SVEN_RS34090 and SVEN_RS18435 and SVEN_RS17720 and SVEN_RS17805) or SVEN_RS22785 or SVEN_RS00720 or SVEN_RS09055 or SVEN_RS18435.
- FAD + Isobutyryl-CoA -> 2-Methylprop-2-enoyl-CoA + FADH2 in the cytoplasm. acyl-CoA dehydrogenase (Isobutiryl-CoA), encoded by SVEN_RS01600 or SVEN_RS06385 or SVEN_RS26530 or SVEN_RS12600 or SVEN_RS29565 or SVEN_RS03955 or SVEN_RS31240 or SVEN_RS29605 or SVEN_RS28810 or SVEN_RS20805 or SVEN_RS12640 or SVEN_RS04970 or SVEN_RS27655 or SVEN_RS35775 or SVEN_RS32075 or SVEN_RS31765.
- H2O + 2-Methylprop-2-enoyl-CoA -> (S)-3-Hydroxyisobutyryl-CoA in the cytoplasm. 3-hydroxyacyl-CoA dehydratase (3-hydroxyisobutyryl-CoA) (EC 4.2.1.17), encoded by SVEN_RS05795 or SVEN_RS24990 or SVEN_RS17830 or SVEN_RS31270 or SVEN_RS28905 or SVEN_RS31775.
- L-Valine + 2-Oxoglutarate <-> 3-Methyl-2-oxobutanoate + L-Glutamate in the cytoplasm. valine transaminase (EC 2.6.1.42, 2.6.1.6), encoded by SVEN_RS05570.
- L-Isoleucine + 2-Oxoglutarate <-> L-Glutamate + (S)-3-Methyl-2-oxopentanoate in the cytoplasm. isoleucine transaminase (EC 2.6.1.42), encoded by SVEN_RS05570.
- CoA + NAD+ + (S)-3-Methyl-2-oxopentanoate -> NADH + 2-Methylbutanoyl-CoA + CO2 in the cytoplasm. 2-oxoisovalerate dehydrogenase (acylating; 3-methyl-2-oxopentanoate) (EC 1.2.1, 1.2.1.25), encoded by (SVEN_RS17725 and SVEN_RS17810 and SVEN_RS17815 and SVEN_RS17730) or (SVEN_RS17720 and SVEN_RS17805 and SVEN_RS17725 and SVEN_RS17810 and SVEN_RS17815 and SVEN_RS17730) or (SVEN_RS34225 and SVEN_RS34090 and SVEN_RS18435 and SVEN_RS17720 and SVEN_RS17805) or SVEN_RS22785 or SVEN_RS00720 or SVEN_RS09055 or SVEN_RS18435.
- FAD + 2-Methylbutanoyl-CoA -> trans-2-Methylbut-2-enoyl-CoA + FADH2 in the cytoplasm. acyl-CoA dehydrogenase (2-Methyl-butanoyl-CoA) (EC 1.3.99.3), encoded by SVEN_RS01600 or SVEN_RS06385 or SVEN_RS26530 or SVEN_RS12600 or SVEN_RS29565 or SVEN_RS03955 or SVEN_RS31240 or SVEN_RS29605 or SVEN_RS28810 or SVEN_RS20805 or SVEN_RS12640 or SVEN_RS04970 or SVEN_RS27655 or SVEN_RS35775 or SVEN_RS32075 or SVEN_RS31765.
- trans-2-Methylbut-2-enoyl-CoA + H2O -> (S)-3-Hydroxy-2-methylbutyryl-CoA in the cytoplasm. 2-Methylprop-2-enoyl-CoA (2-Methylbut-2-enoyl-CoA) (EC 4.2.1.17), encoded by SVEN_RS05795 or SVEN_RS24990 or SVEN_RS17830 or SVEN_RS31270 or SVEN_RS28905 or SVEN_RS31775.
- NAD+ + (S)-3-Hydroxy-2-methylbutyryl-CoA <-> NADH + 2-Methyl-3-acetoacetyl-CoA + H+ in the cytoplasm. 3-hydroxyacyl-CoA dehydrogenase (2-Methylacetoacetyl-CoA) (EC 1.1.1.178, 1.1.1.35), encoded by SVEN_RS05795 or SVEN_RS24990 or SVEN_RS17830 or SVEN_RS31270 or SVEN_RS28905 or SVEN_RS31775.
- CoA + 2-Methyl-3-acetoacetyl-CoA <-> Propanoyl-CoA + Acetyl-CoA in the cytoplasm. acetyl-CoA C-acetyltransferase, encoded by SVEN_RS04315 or SVEN_RS28910 or SVEN_RS08175 or SVEN_RS25060 or SVEN_RS34080 or SVEN_RS13995 or SVEN_RS31770 or SVEN_RS10045 or SVEN_RS04315 or SVEN_RS08175 or SVEN_RS25060 or SVEN_RS34080 or SVEN_RS13995 or SVEN_RS10045.
- 2-Oxoglutarate + L-Leucine <-> 4-Methyl-2-oxopentanoate + L-Glutamate in the cytoplasm. leucine transaminase (EC 2.6.1.42, 2.6.1.6, 2.6.1.67), encoded by SVEN_RS05570.
- CoA + NAD+ + 4-Methyl-2-oxopentanoate -> Isovaleryl-CoA + NADH + CO2 in the cytoplasm. 2-oxoisovalerate dehydrogenase (acylating; 4-methyl-2-oxopentaoate), encoded by (SVEN_RS17725 and SVEN_RS17810 and SVEN_RS17815 and SVEN_RS17730) or (SVEN_RS17720 and SVEN_RS17805 and SVEN_RS17725 and SVEN_RS17810 and SVEN_RS17815 and SVEN_RS17730) or (SVEN_RS34225 and SVEN_RS34090 and SVEN_RS18435 and SVEN_RS17720 and SVEN_RS17805) or SVEN_RS22785 or SVEN_RS00720 or SVEN_RS09055 or SVEN_RS18435.
- FAD + Isovaleryl-CoA -> 3-Methylbut-2-enoyl-CoA + FADH2 in the cytoplasm. acyl-CoA dehydrogenase (Isovaleryl-CoA), encoded by SVEN_RS01600 or SVEN_RS06385 or SVEN_RS26530 or SVEN_RS12600 or SVEN_RS29565 or SVEN_RS03955 or SVEN_RS31240 or SVEN_RS29605 or SVEN_RS28810 or SVEN_RS20805 or SVEN_RS12640 or SVEN_RS04970 or SVEN_RS27655 or SVEN_RS35775 or SVEN_RS32075 or SVEN_RS31765.
- Bicarbonate + 3-Methylbut-2-enoyl-CoA + ATP -> ADP + Phosphate + 3-Methylglutaconyl-CoA + H+ in the cytoplasm. methylcrotonoyl-CoA carboxylase (EC 6.4.1.4), encoded by SVEN_RS12625 and SVEN_RS22830 and SVEN_RS20795 and SVEN_RS25900 and SVEN_RS29720 and SVEN_RS22800 and SVEN_RS20800 and SVEN_RS12630.
- NAD+ + 3-Hydroxy-2-methylpropanoate <-> H+ + (S)-Methylmalonate semialdehyde + NADH in the cytoplasm. 3-hydroxyisobutyrate dehydrogenase, encoded by SVEN_RS00850.
- Hydroxymethylglutaryl-CoA -> Acetyl-CoA + Acetoacetate in the cytoplasm. hydroxymethylglutaryl-CoA lyase (EC 4.1.3.4), encoded by SVEN_RS12635.
- Acetoacetate + Succinyl-CoA -> Acetoacetyl-CoA + Succinate in the cytoplasm. 3-oxoacid CoA-transferase (Succinyl-CoA: acetoacetate) (EC 2.8.3.5), encoded by SCO6702 and SCO6703.
- L-Isoleucine + NAD+ + H2O -> (S)-3-Methyl-2-oxopentanoate + H+ + NADH + Ammonium in the cytoplasm. isoleucine dehydrogenase (NAD, irreversible), encoded by SVEN_RS19030.
- NAD+ + 3-Carboxy-2-hydroxy-4-methylpentanoate -> 3-Carboxy-4-methyl-2-oxopentanoate + H+ + NADH in the cytoplasm. 3-isopropylmalate dehydrogenase (EC 1.1.1.85), encoded by SVEN_RS25815.
- 3-Carboxy-4-methyl-2-oxopentanoate + H+ -> CO2 + 4-Methyl-2-oxopentanoate in the cytoplasm. 2-Oxo-4-methyl-3-carboxypentanoate decarboxylation (EC 1.1.1.85), spontaneous (no gene).
- 3-Carboxy-2-hydroxy-4-methylpentanoate <-> H2O + 2-Isopropylmaleate in the cytoplasm. 3-isopropylmalate dehydratase (EC 4.2.1.33), encoded by SVEN_RS26030 and SVEN_RS26035.
- L-Threonine -> Ammonium + 2-Oxobutanoate in the cytoplasm. L-threonine deaminase (EC 4.3.1.19), encoded by SVEN_RS22930.
- 2-Oxobutanoate + Pyruvate + H+ -> (S)-2-Aceto-2-hydroxybutanoate + CO2 in the cytoplasm. 2-aceto-2-hydroxybutanoate synthase (EC 2.2.1.6), encoded by (SVEN_RS02375 and SVEN_RS25735 and SVEN_RS12420 and SVEN_RS12565 and SVEN_RS30170 and SVEN_RS29485 and SVEN_RS33130 and SVEN_RS25740) or SVEN_RS25735 or SVEN_RS12565.
- (S)-2-Aceto-2-hydroxybutanoate + H+ + NADPH -> NADP+ + (R)-2,3-Dihydroxy-3-methylpentanoate in the cytoplasm. ketol-acid reductoisomerase (2-Aceto-2-hydroxybutanoate), encoded by SVEN_RS25745.
- (R)-2,3-Dihydroxy-3-methylpentanoate -> (S)-3-Methyl-2-oxopentanoate + H2O in the cytoplasm. Dihydroxy-acid dehydratase (2,3-dihydroxy-3-methylpentanoate) (EC 4.2.1.9), encoded by SVEN_RS32820 or SVEN_RS15850 or SVEN_RS32820 or SVEN_RS15850.
- L-Valine + NAD+ + H2O -> Ammonium + NADH + H+ + 3-Methyl-2-oxobutanoate in the cytoplasm. valine dehydrogenase (NAD, irreversible), encoded by SVEN_RS19030.

Subsystem: Valine, Leucine, and Isoleucine Metabolism